L-arginine degradation I (arginase pathway) in an organism or community that the file does not name
Subsystem of bin_015 (David-Lee86/min-com-choc), a genome-scale metabolic model of an organism or community that the file does not name. It holds 3 reactions and 4 genes.

1. L-Arginine amidinohydrolase
   H2O + L-arginine -> urea + L-ornithine  (cytosol)
   Genes: bin_015_contig1_8796_9671_+

2. Ornithine--oxo-glutarate aminotransferase
   L-ornithine + 2-oxoglutarate <-> L-glutamate + L-glutamate-5-semialdehyde  (cytosol)

3. L-Glutamate 5-semialdehyde:NAD+ oxidoreductase
   L-glutamate-5-semialdehyde + H2O + NAD+ -> L-glutamate + NADH + 2 H+  (cytosol)
   Genes: (bin_015_contig4_147037_147744_-) or (bin_015_contig4_145871_146902_-) or (bin_015_contig4_147780_149354_-)

Genes: bin_015_contig4_147037_147744_-, bin_015_contig4_145871_146902_-, bin_015_contig4_147780_149354_-, bin_015_contig1_8796_9671_+